Path2Models BMID000000140211: Toluene degradation
Organism: Pelagibacter sp. (strain IMCC9063)
3 reactions and 2 genes.
The model assigns no subsystems; reactions are grouped by the KEGG pathway of their KEGG reaction, so a group may be only a fragment of its pathway. Arrows are two-way because the pipeline did not curate directions.

- H2O + 3-Chloro-2-methyldienelactone <=> H(+) + 3-chloro-2-methyl-maleylacetate in the intracellular. dienelactone hydrolase (EC 3.1.1.45), encoded by SAR11G3_01282. KEGG R09220.
- H2O + 2-chloro-5-methyl-dienelactone <=> H(+) + 2-chloro-5-methyl-maleylacetate in the intracellular. dienelactone hydrolase (EC 3.1.1.-, 3.1.1.45), encoded by SAR11G3_01282. KEGG R09222.
- H2O + 3-phenylphenol + NADP(+) <=> H(+) + dioxygen + NADPH + toluene in the intracellular. Toluene,NADPH:oxogen oxidoreductase (3-hydroxylating) (EC 1.14.13.-), encoded by SAR11G3_01422. KEGG R03562.